D-Amino acid metabolism - Halomonas sp. A020
KEGG pathway haaz00470
Organism: Halomonas sp. A020 (Prokaryotes > Bacteria > other Gammaproteobacteria > Halomonas)
Derived from the reference map by orthology, which does not show that the pathway is active here.
Class: Metabolism > Metabolism of other amino acids

Reactions:
L-Arginine <=> D-Arginine (R00567, EC 5.1.1.10). Catalysed by amino-acid racemase: ygeA (HaloA020_18530).
L-Alanine <=> D-Alanine (R00401, EC 5.1.1.1). Catalysed by alanine racemase: alr (HaloA020_03070).
D-Alanine => D-Alanyl-D-alanine. ATP + 2 D-Alanine <=> ADP + Orthophosphate + D-Alanyl-D-alanine (R01150, EC 6.3.2.4). Catalysed by D-alanine-D-alanine ligase: ddlB (HaloA020_33450).
L-Glutamine <=> D-Glutamine (R00579, EC 5.1.1.10). Catalysed by amino-acid racemase: ygeA.
D-Glutamine => D-Glutamate. D-Glutamine + H2O <=> D-Glutamate + Ammonia (R01579, EC 3.5.1.2). Catalysed by glutaminase: glsA (HaloA020_26150).
D-Glutamate => UDP-N-acetylmuramoyl-L-alanyl-D-glutamate. ATP + UDP-N-acetylmuramoyl-L-alanine + D-Glutamate <=> ADP + Orthophosphate + UDP-N-acetylmuramoyl-L-alanyl-D-glutamate (R02783, EC 6.3.2.9). Catalysed by UDP-N-acetylmuramoylalanine--D-glutamate ligase: murD (HaloA020_33490).
L-Glutamate <=> D-Glutamate (R00260, EC 5.1.1.3). Catalysed by glutamate racemase: murI (HaloA020_22440).
L-Serine <=> D-Serine (R00589, EC 5.1.1.10). Catalysed by amino-acid racemase: ygeA.
L-Ornithine <=> D-Ornithine (R00672, EC 5.1.1.10). Catalysed by amino-acid racemase: ygeA.
D-Phenylalanine => Phenylpyruvate. D-Phenylalanine + H2O + Quinone <=> Phenylpyruvate + Ammonia + Hydroquinone (R01374, EC 1.4.5.1). Catalysed by D-amino-acid dehydrogenase: dadA3 (HaloA020_07810).
L-Cysteine <=> D-Cysteine (R00903, EC 5.1.1.10). Catalysed by amino-acid racemase: ygeA.
LL-2,6-Diaminoheptanedioate <=> meso-2,6-Diaminoheptanedioate (R02735, EC 5.1.1.7). Catalysed by diaminopimelate epimerase: dapF (HaloA020_10330).
meso-2,6-Diaminoheptanedioate => L-Lysine. meso-2,6-Diaminoheptanedioate <=> L-Lysine + CO2 (R00451, EC 4.1.1.20). Catalysed by diaminopimelate decarboxylase: HaloA020_02390, lysA (HaloA020_10340).
L-Lysine <=> D-Lysine (R00460, EC 5.1.1.10). Catalysed by amino-acid racemase: ygeA.
